Various types of N-glycan biosynthesis in Thermosphaera aggregans (strain DSM 11486 / M11TL)
Subsystem of Path2Models BMID000000140314, a genome-scale metabolic model of Thermosphaera aggregans (strain DSM 11486 / M11TL). It holds 1 reaction and 1 gene.
The model assigns no subsystems; reactions are grouped by the KEGG pathway of their KEGG reaction, so a group may be only a fragment of its pathway. Arrows are two-way because the pipeline did not curate directions.

1. R05976_c, EC 2.4.99.18
   Dolichyl diphosphate + MNXM9288 <-> Protein asparagine + MNXM9308  (intracellular)
   Genes: TAGG_RS01585 [Tagg_0313]